A KEGG organism pathway
Organism: Malaciobacter pacificus (Prokaryotes > Bacteria > Campylobacterota > Malaciobacter)
Genes are placed on KEGG's reference pathway by orthology. The organism may not use every step.

## Reaction sequence 1
Step 1: L-Glutamate => L-Glutamyl-tRNA(Glu). tRNA(Glu) + L-Glutamate + ATP <=> L-Glutamyl-tRNA(Glu) + Diphosphate + AMP (R05578, EC 6.1.1.17). Catalysed by glutamyl-tRNA synthetase: gltX1 (APAC_0083), gltX2 (APAC_1418).
Step 2: L-Glutamyl-tRNA(Glu) => (S)-4-Amino-5-oxopentanoate. L-Glutamyl-tRNA(Glu) + NADPH + H+ <=> (S)-4-Amino-5-oxopentanoate + tRNA(Glu) + NADP+ (R04109, EC 1.2.1.70). Catalysed by glutamyl-tRNA reductase: hemA (APAC_0410).
Step 3: (S)-4-Amino-5-oxopentanoate => 5-Aminolevulinate. 5-Aminolevulinate <=> (S)-4-Amino-5-oxopentanoate (R02272, EC 5.4.3.8). Catalysed by glutamate-1-semialdehyde 2,1-aminomutase: hemL (APAC_1086).
Step 4: 5-Aminolevulinate => Porphobilinogen. 2 5-Aminolevulinate <=> Porphobilinogen + 2 H2O (R00036, EC 4.2.1.24). Catalysed by porphobilinogen synthase: hemB (APAC_1391).
Step 5: Porphobilinogen => Hydroxymethylbilane. 4 Porphobilinogen + H2O <=> Hydroxymethylbilane + 4 Ammonia (R00084, EC 2.5.1.61). Catalysed by hydroxymethylbilane synthase: hemC (APAC_2237).
Step 6: Hydroxymethylbilane => Uroporphyrinogen III. Hydroxymethylbilane <=> Uroporphyrinogen III + H2O (R03165, EC 4.2.1.75). Catalysed by uroporphyrinogen-III synthase: hemD (APAC_1445).
Step 7: Uroporphyrinogen III => Coproporphyrinogen III. Uroporphyrinogen III <=> Coproporphyrinogen III + 4 CO2 (R03197, EC 4.1.1.37). Catalysed by uroporphyrinogen decarboxylase: hemE (APAC_1722).
Step 8: Coproporphyrinogen III => Protoporphyrinogen IX. Coproporphyrinogen III + Oxygen <=> Protoporphyrinogen IX + 2 CO2 + 2 H2O (R03220, EC 1.3.3.3). Catalysed by coproporphyrinogen III oxidase: hemF (APAC_1116). Alternatively: Coproporphyrinogen III + 2 S-Adenosyl-L-methionine <=> Protoporphyrinogen IX + 2 CO2 + 2 L-Methionine + 2 5'-Deoxyadenosine (R06895, EC 1.3.98.3). Catalysed by oxygen-independent coproporphyrinogen III oxidase: hemN1 (APAC_1389).
Step 9: Protoporphyrinogen IX => Protoporphyrin. Protoporphyrinogen IX + 3 Acceptor <=> Protoporphyrin + 3 Reduced acceptor (R12605, EC 1.3.99.-). Catalysed by protoporphyrinogen IX oxidase: APAC_0073.
Step 10: Protoporphyrin => Heme. Protoporphyrin + Fe2+ <=> Heme + 2 H+ (R00310, EC 4.98.1.1). Catalysed by protoporphyrin/coproporphyrin ferrochelatase: hemH1 (APAC_0569), hemH2 (APAC_1312).

## Reaction sequence 2
Step 1: UMP <=> UDP. ATP + UMP <=> ADP + UDP (R00158, EC 2.7.4.22). Catalysed by uridylate kinase: pyrH (APAC_0744).
Step 2: UDP <=> UTP. ATP + UDP <=> ADP + UTP (R00156, EC 2.7.4.6). Catalysed by nucleoside-diphosphate kinase: ndk (APAC_2245).
Step 3: UTP => CTP. ATP + UTP + Ammonia <=> ADP + Orthophosphate + CTP (R00571, EC 6.3.4.2). Catalysed by CTP synthase: pyrG (APAC_2523). Alternatively: ATP + UTP + L-Glutamine + H2O <=> ADP + Orthophosphate + CTP + L-Glutamate (R00573, EC 6.3.4.2). Catalysed by CTP synthase: pyrG.
Step 4: CTP <=> CDP. ATP + CDP <=> ADP + CTP (R00570, EC 2.7.4.6). Catalysed by nucleoside-diphosphate kinase: ndk.

## Reaction sequence 3
Step 1: L-Aspartate => Iminoaspartate. L-Aspartate + Oxygen <=> Iminoaspartate + Hydrogen peroxide (R00481, EC 1.4.3.16). Catalysed by L-aspartate oxidase: nadB (APAC_1625).
Step 2: Iminoaspartate => Quinolinate. Quinolinate + 2 H2O + Orthophosphate <=> Iminoaspartate + Glycerone phosphate (R04292, EC 2.5.1.72). Catalysed by quinolinate synthase: nadA (APAC_0297).
Step 3: Quinolinate => Nicotinate D-ribonucleotide. Nicotinate D-ribonucleotide + Diphosphate + CO2 <=> Quinolinate + 5-Phospho-alpha-D-ribose 1-diphosphate (R03348, EC 2.4.2.19). Catalysed by nicotinate-nucleotide pyrophosphorylase (carboxylating): nadC (APAC_0298).
Step 4: Nicotinate D-ribonucleotide => Deamino-NAD+. ATP + Nicotinate D-ribonucleotide <=> Diphosphate + Deamino-NAD+ (R03005, EC 2.7.7.18). Catalysed by nicotinate-nucleotide adenylyltransferase: nadD (APAC_0248).
Step 5: Deamino-NAD+ => NAD+. ATP + Deamino-NAD+ + Ammonia <=> AMP + Diphosphate + NAD+ (R00189, EC 6.3.1.5). Catalysed by NAD+ synthase: nadE (APAC_1516).

## Reaction sequence 4
Step 1: L-Valine <=> 3-Methyl-2-oxobutanoic acid. L-Valine + 2-Oxoglutarate <=> 3-Methyl-2-oxobutanoic acid + L-Glutamate (R01214, EC 2.6.1.42). Catalysed by branched-chain amino acid aminotransferase: ilvE (APAC_0152).
Step 2: 3-Methyl-2-oxobutanoic acid => 2-Dehydropantoate. 5,10-Methylenetetrahydrofolate + 3-Methyl-2-oxobutanoic acid + H2O <=> Tetrahydrofolate + 2-Dehydropantoate (R01226, EC 2.1.2.11). Catalysed by 3-methyl-2-oxobutanoate hydroxymethyltransferase: panB (APAC_2020).
Step 3: 2-Dehydropantoate => (R)-Pantoate. (R)-Pantoate + NADP+ <=> 2-Dehydropantoate + NADPH + H+ (R02472, EC 1.1.1.169). Catalysed by 2-dehydropantoate 2-reductase: panE (APAC_0259).
Step 4: New starting compound: L-Aspartate => beta-Alanine. L-Aspartate <=> beta-Alanine + CO2 (R00489, EC 4.1.1.11). Catalysed by aspartate 1-decarboxylase: panD (APAC_0469).
Step 5: (R)-Pantoate + beta-Alanine => Pantothenate. ATP + (R)-Pantoate + beta-Alanine <=> AMP + Diphosphate + Pantothenate (R02473, EC 6.3.2.1). Catalysed by pantoate--beta-alanine ligase: panC (APAC_2312).

## Reaction sequence 5
Step 1: Pantothenate => D-4'-Phosphopantothenate. ATP + Pantothenate <=> ADP + D-4'-Phosphopantothenate (R03018, EC 2.7.1.33). Catalysed by type III pantothenate kinase: coaX (APAC_0345).
Step 2: D-4'-Phosphopantothenate => (R)-4'-Phosphopantothenoyl-L-cysteine. CTP + D-4'-Phosphopantothenate + L-Cysteine <=> CMP + Diphosphate + (R)-4'-Phosphopantothenoyl-L-cysteine (R04231, EC 6.3.2.5). Catalysed by phosphopantothenoylcysteine decarboxylase / phosphopantothenate---cysteine ligase: dfp (APAC_2440).
Step 3: (R)-4'-Phosphopantothenoyl-L-cysteine => Pantetheine 4'-phosphate. (R)-4'-Phosphopantothenoyl-L-cysteine <=> Pantetheine 4'-phosphate + CO2 (R03269, EC 4.1.1.36). Catalysed by phosphopantothenoylcysteine decarboxylase / phosphopantothenate---cysteine ligase: dfp.
Step 4: Pantetheine 4'-phosphate => Dephospho-CoA. ATP + Pantetheine 4'-phosphate <=> Diphosphate + Dephospho-CoA (R03035, EC 2.7.7.3). Catalysed by pantetheine-phosphate adenylyltransferase: coaD (APAC_1236).
Step 5: Dephospho-CoA => CoA. ATP + Dephospho-CoA <=> ADP + CoA (R00130, EC 2.7.1.24). Catalysed by dephospho-CoA kinase: coaE (APAC_0128).

## Reaction sequence 6
Step 1: Pimeloyl-[acyl-carrier protein] => 8-Amino-7-oxononanoate. Pimeloyl-[acyl-carrier protein] + L-Alanine <=> 8-Amino-7-oxononanoate + Acyl-carrier protein + CO2 (R10124, EC 2.3.1.47). Catalysed by 8-amino-7-oxononanoate synthase: bioF (APAC_2265).
Step 2: New starting compound: Pimeloyl-CoA => 8-Amino-7-oxononanoate. Pimeloyl-CoA + L-Alanine <=> 8-Amino-7-oxononanoate + CoA + CO2 (R03210, EC 2.3.1.47). Catalysed by 8-amino-7-oxononanoate synthase: bioF.
Step 3: 8-Amino-7-oxononanoate => 7,8-Diaminononanoate. S-Adenosyl-L-methionine + 8-Amino-7-oxononanoate <=> S-Adenosyl-4-methylthio-2-oxobutanoate + 7,8-Diaminononanoate (R03231, EC 2.6.1.62). Catalysed by adenosylmethionine---8-amino-7-oxononanoate aminotransferase: bioA (APAC_1932).
Step 4: 7,8-Diaminononanoate => Dethiobiotin. ATP + 7,8-Diaminononanoate + CO2 <=> ADP + Orthophosphate + Dethiobiotin (R03182, EC 6.3.3.3). Catalysed by dethiobiotin synthetase: bioD (APAC_2029).
Step 5: Dethiobiotin => Biotin. Dethiobiotin + Sulfur donor + 2 S-Adenosyl-L-methionine + 2 e- + 2 H+ <=> Biotin + 2 L-Methionine + 2 5'-Deoxyadenosine (R01078, EC 2.8.1.6). Catalysed by biotin synthase: bioB (APAC_2462).

## Reaction sequence 7
Step 1: GTP => (8S)-3',8-Cyclo-7,8-dihydroguanosine 5'-triphosphate. GTP + S-Adenosyl-L-methionine + Reduced acceptor <=> (8S)-3',8-Cyclo-7,8-dihydroguanosine 5'-triphosphate + 5'-Deoxyadenosine + L-Methionine + Acceptor (R09394, EC 4.1.99.22). Catalysed by GTP 3',8-cyclase: moaA (APAC_0357).
Step 2: (8S)-3',8-Cyclo-7,8-dihydroguanosine 5'-triphosphate => Precursor Z. (8S)-3',8-Cyclo-7,8-dihydroguanosine 5'-triphosphate + H2O <=> Precursor Z + Diphosphate (R11372, EC 4.6.1.17). Catalysed by cyclic pyranopterin monophosphate synthase: moaC (APAC_2534).
Step 3: Precursor Z => Molybdopterin. Precursor Z + 2 Thiocarboxy-[sulfur-carrier protein] <=> Molybdopterin + 2 Sulfur-carrier protein (R09395, EC 2.8.1.12). Catalysed by molybdopterin synthase catalytic subunit: moaE (APAC_2157).
Step 4: Molybdopterin => Adenylated molybdopterin. ATP + Molybdopterin <=> Diphosphate + Adenylated molybdopterin (R09726, EC 2.7.7.75). Catalysed by molybdopterin adenylyltransferase: mogA (APAC_1139).
Step 5: Adenylated molybdopterin => Molybdoenzyme molybdenum cofactor. Adenylated molybdopterin + Molybdate <=> Molybdoenzyme molybdenum cofactor + AMP + H2O (R09735, EC 2.10.1.1). Catalysed by molybdopterin molybdotransferase: moeA1 (APAC_0324), moeA (APAC_0982), moeA2 (APAC_1465).

## Reaction sequence 8
Step 1: Chorismate => 3-[(1-Carboxyvinyl)oxy]benzoate. Chorismate <=> 3-[(1-Carboxyvinyl)oxy]benzoate + H2O (R10666, EC 4.2.1.151). Catalysed by chorismate dehydratase: mqnA2 (APAC_2159).
Step 2: 3-[(1-Carboxyvinyl)oxy]benzoate => 6-Amino-6-deoxyfutalosine. S-Adenosyl-L-methionine + 3-[(1-Carboxyvinyl)oxy]benzoate + H2O <=> 6-Amino-6-deoxyfutalosine + L-Methionine + HCO3- (R10667, EC 2.5.1.120). Catalysed by aminodeoxyfutalosine synthase: APAC_2268.
Step 3: 6-Amino-6-deoxyfutalosine => Dehypoxanthine futalosine. 6-Amino-6-deoxyfutalosine + H2O <=> Dehypoxanthine futalosine + Adenine (R10668, EC 3.2.2.30). Catalysed by adenosylhomocysteine/aminodeoxyfutalosine nucleosidase: pfs (APAC_1872).
Step 4: Dehypoxanthine futalosine => Cyclic dehypoxanthine futalosine. Dehypoxanthine futalosine + S-Adenosyl-L-methionine <=> Cyclic dehypoxanthine futalosine + 5'-Deoxyadenosine + L-Methionine (R08588, EC 1.21.98.1). Catalysed by cyclic dehypoxanthinyl futalosine synthase: mqnC (APAC_1420).
Step 5: Cyclic dehypoxanthine futalosine => 1,4-Dihydroxy-6-naphthoate. Cyclic dehypoxanthine futalosine <=> 1,4-Dihydroxy-6-naphthoate + Glycerone (R08589, EC 4.1.99.29). Catalysed by 5,8-dihydroxy-2-naphthoate synthase: mqnD (APAC_2466).

## Reaction sequence 9
Step 1: IMP => N6-(1,2-Dicarboxyethyl)-AMP. GTP + IMP + L-Aspartate <=> GDP + Orthophosphate + N6-(1,2-Dicarboxyethyl)-AMP (R01135, EC 6.3.4.4). Catalysed by adenylosuccinate synthase: purA (APAC_0138).
Step 2: N6-(1,2-Dicarboxyethyl)-AMP => AMP. N6-(1,2-Dicarboxyethyl)-AMP <=> Fumarate + AMP (R01083, EC 4.3.2.2). Catalysed by adenylosuccinate lyase: purB (APAC_0038).
Step 3: AMP => ADP. ATP + AMP <=> 2 ADP (R00127, EC 2.7.4.3). Catalysed by adenylate kinase: adkII (APAC_0818), adk (APAC_0819).
Step 4: ADP => ATP. ATP + NDP <=> ADP + Nucleoside triphosphate (R00331, EC 2.7.4.6). Catalysed by nucleoside-diphosphate kinase: ndk.

## Reaction sequence 10 (genes listed for only part of it)
Step 1: Malonyl-[acyl-carrier protein] => Malonyl-[acp] methyl ester. S-Adenosyl-L-methionine + Malonyl-[acyl-carrier protein] <=> S-Adenosyl-L-homocysteine + Malonyl-[acp] methyl ester (R09543, EC 2.1.1.197). Catalysed by malonyl-CoA O-methyltransferase: APAC_2548.
Step 2: Malonyl-[acp] methyl ester => 3-Ketoglutaryl-[acp] methyl ester. Malonyl-[acp] methyl ester + Malonyl-[acyl-carrier protein] <=> 3-Ketoglutaryl-[acp] methyl ester + CO2 + Acyl-carrier protein (R10115, EC 2.3.1.179). Catalysed by 3-oxoacyl-[acyl-carrier-protein] synthase II: fabF (APAC_0318).
Step 3: 3-Ketoglutaryl-[acp] methyl ester => 3-Hydroxyglutaryl-[acp] methyl ester. 3-Ketoglutaryl-[acp] methyl ester + NADPH + H+ <=> 3-Hydroxyglutaryl-[acp] methyl ester + NADP+ (R10116, EC 1.1.1.100). Catalysed by 3-oxoacyl-[acyl-carrier protein] reductase: fabG (APAC_0320), APAC_1322.
Step 4: 3-Hydroxyglutaryl-[acp] methyl ester => Enoylglutaryl-[acp] methyl ester. 3-Hydroxyglutaryl-[acp] methyl ester <=> Enoylglutaryl-[acp] methyl ester + H2O (R10117, EC 4.2.1.59). Catalysed by 3-hydroxyacyl-[acyl-carrier-protein] dehydratase: fabZ (APAC_2492).
Step 5: Enoylglutaryl-[acp] methyl ester => Glutaryl-[acp] methyl ester. Enoylglutaryl-[acp] methyl ester + NADPH + H+ <=> Glutaryl-[acp] methyl ester + NADP+ (R10118, EC 1.3.1.10). Catalysed by enoyl-[acyl-carrier protein] reductase I: fabI (APAC_0252).
Step 6: Glutaryl-[acp] methyl ester => 3-Ketopimeloyl-[acp] methyl ester. Glutaryl-[acp] methyl ester + Malonyl-[acyl-carrier protein] <=> 3-Ketopimeloyl-[acp] methyl ester + CO2 + Acyl-carrier protein (R10119, EC 2.3.1.179). Catalysed by 3-oxoacyl-[acyl-carrier-protein] synthase II: fabF.
Step 7: 3-Ketopimeloyl-[acp] methyl ester => 3-Hydroxypimeloyl-[acp] methyl ester. 3-Ketopimeloyl-[acp] methyl ester + NADPH + H+ <=> 3-Hydroxypimeloyl-[acp] methyl ester + NADP+ (R10120, EC 1.1.1.100). Catalysed by 3-oxoacyl-[acyl-carrier protein] reductase: fabG, APAC_1322.
Step 8: 3-Hydroxypimeloyl-[acp] methyl ester => Enoylpimeloyl-[acp] methyl ester. 3-Hydroxypimeloyl-[acp] methyl ester <=> Enoylpimeloyl-[acp] methyl ester + H2O (R10121, EC 4.2.1.59). Catalysed by 3-hydroxyacyl-[acyl-carrier-protein] dehydratase: fabZ.
Step 9: Enoylpimeloyl-[acp] methyl ester => Pimeloyl-[acyl-carrier protein] methyl ester. Enoylpimeloyl-[acp] methyl ester + NADPH + H+ <=> Pimeloyl-[acyl-carrier protein] methyl ester + NADP+ (R10122, EC 1.3.1.10). Catalysed by enoyl-[acyl-carrier protein] reductase I: fabI.
Step 10: Pimeloyl-[acyl-carrier protein] methyl ester => Pimeloyl-[acyl-carrier protein]. Reaction R09725. No gene is listed for this step.

## Reaction sequence 11 (genes listed for only part of it)
Step 1: GTP => 2,5-Diamino-6-(5-phospho-D-ribosylamino)pyrimidin-4(3H)-one. GTP + 4 H2O <=> Formate + 2,5-Diamino-6-(5-phospho-D-ribosylamino)pyrimidin-4(3H)-one + 2 Orthophosphate (R00425, EC 3.5.4.25). Catalysed by GTP cyclohydrolase II: ribA (APAC_1392); 3,4-dihydroxy 2-butanone 4-phosphate synthase / GTP cyclohydrolase II: ribAB (APAC_1403).
Step 2: 2,5-Diamino-6-(5-phospho-D-ribosylamino)pyrimidin-4(3H)-one => 5-Amino-6-(5'-phosphoribosylamino)uracil. 2,5-Diamino-6-(5-phospho-D-ribosylamino)pyrimidin-4(3H)-one + H2O <=> 5-Amino-6-(5'-phosphoribosylamino)uracil + Ammonia (R03459, EC 3.5.4.26). Catalysed by diaminohydroxyphosphoribosylaminopyrimidine deaminase / 5-amino-6-(5-phosphoribosylamino)uracil reductase: ribD (APAC_0308).
Step 3: 5-Amino-6-(5'-phosphoribosylamino)uracil => 5-Amino-6-(5'-phospho-D-ribitylamino)uracil. 5-Amino-6-(5'-phospho-D-ribitylamino)uracil + NADP+ <=> 5-Amino-6-(5'-phosphoribosylamino)uracil + NADPH + H+ (R03458, EC 1.1.1.193). Catalysed by diaminohydroxyphosphoribosylaminopyrimidine deaminase / 5-amino-6-(5-phosphoribosylamino)uracil reductase: ribD.
Step 4: 5-Amino-6-(5'-phospho-D-ribitylamino)uracil => 5-Amino-6-(1-D-ribitylamino)uracil. Reaction R07280. No gene is listed for this step.
Step 5: New starting compound: D-Ribulose 5-phosphate => L-3,4-Dihydroxybutan-2-one 4-phosphate. D-Ribulose 5-phosphate <=> L-3,4-Dihydroxybutan-2-one 4-phosphate + Formate (R07281, EC 4.1.99.12). Catalysed by 3,4-dihydroxy 2-butanone 4-phosphate synthase / GTP cyclohydrolase II: ribAB.
Step 6: 5-Amino-6-(1-D-ribitylamino)uracil + L-3,4-Dihydroxybutan-2-one 4-phosphate => 6,7-Dimethyl-8-(D-ribityl)lumazine. 5-Amino-6-(1-D-ribitylamino)uracil + L-3,4-Dihydroxybutan-2-one 4-phosphate <=> 6,7-Dimethyl-8-(D-ribityl)lumazine + 2 H2O + Orthophosphate (R04457, EC 2.5.1.78). Catalysed by 6,7-dimethyl-8-ribityllumazine synthase: ribH (APAC_1835).
Step 7: 6,7-Dimethyl-8-(D-ribityl)lumazine => Riboflavin. 2 6,7-Dimethyl-8-(D-ribityl)lumazine <=> Riboflavin + 5-Amino-6-(1-D-ribitylamino)uracil (R00066, EC 2.5.1.9). Catalysed by riboflavin synthase: ribE (APAC_2497).
Step 8: Riboflavin => FMN. ATP + Riboflavin <=> ADP + FMN (R00549, EC 2.7.1.26). Catalysed by riboflavin kinase / FMN adenylyltransferase: ribF (APAC_1859).
Step 9: FMN => FAD. ATP + FMN <=> Diphosphate + FAD (R00161, EC 2.7.7.2). Catalysed by riboflavin kinase / FMN adenylyltransferase: ribF.

## Reaction sequence 12 (genes listed for only part of it)
Step 1: Cob(II)yrinate a,c diamide => Adenosyl cobyrinate a,c diamide. Reaction R12184. No gene is listed for this step.
Step 2: Adenosyl cobyrinate a,c diamide => Adenosyl cobyrinate hexaamide. Adenosyl cobyrinate a,c diamide + 4 L-Glutamine + 4 ATP + 4 H2O <=> Adenosyl cobyrinate hexaamide + 4 L-Glutamate + 4 Orthophosphate + 4 ADP (R05225, EC 6.3.5.10). Catalysed by adenosylcobyric acid synthase: cbiP (APAC_2406).
Step 3: Adenosyl cobyrinate hexaamide => Adenosyl cobinamide. ATP + Adenosyl cobyrinate hexaamide + (R)-1-Aminopropan-2-ol <=> ADP + Orthophosphate + Adenosyl cobinamide (R07302, EC 6.3.1.10). Catalysed by adenosylcobinamide-phosphate synthase: cbiB (APAC_2405).
Step 4: Adenosyl cobinamide => Adenosyl cobinamide phosphate. Adenosyl cobinamide + ATP <=> Adenosyl cobinamide phosphate + ADP (R05221, EC 2.7.1.156). Catalysed by adenosylcobinamide kinase / adenosylcobinamide-phosphate guanylyltransferase: cobU (APAC_2414). Alternatively: Adenosyl cobinamide + GTP <=> Adenosyl cobinamide phosphate + GDP (R06558, EC 2.7.1.156). Catalysed by adenosylcobinamide kinase / adenosylcobinamide-phosphate guanylyltransferase: cobU.
* Alternative to steps 3-4: Adenosyl cobyrinate hexaamide => Adenosyl cobinamide phosphate. Adenosyl cobyrinate hexaamide + D-1-Aminopropan-2-ol O-phosphate + ATP <=> Adenosyl cobinamide phosphate + ADP + Orthophosphate (R06529, EC 6.3.1.10). Catalysed by adenosylcobinamide-phosphate synthase: cbiB.
Step 5: Adenosyl cobinamide phosphate => Adenosine-GDP-cobinamide. Adenosyl cobinamide phosphate + GTP <=> Adenosine-GDP-cobinamide + Diphosphate (R05222, EC 2.7.7.62). Catalysed by adenosylcobinamide kinase / adenosylcobinamide-phosphate guanylyltransferase: cobU.
Step 6: New starting compound: Dimethylbenzimidazole => N1-(5-Phospho-alpha-D-ribosyl)-5,6-dimethylbenzimidazole. Reaction R04148. No gene is listed for this step.
Step 7: N1-(5-Phospho-alpha-D-ribosyl)-5,6-dimethylbenzimidazole => alpha-Ribazole. Reaction R04594. No gene is listed for this step.
Step 8: Adenosine-GDP-cobinamide + alpha-Ribazole => Cobamide coenzyme. Cobamide coenzyme + GMP <=> Adenosine-GDP-cobinamide + alpha-Ribazole (R05223, EC 2.7.8.26). Catalysed by adenosylcobinamide-GDP ribazoletransferase: cobS (APAC_2413).

## Reaction sequence 13 (genes listed for only part of it)
Step 1: L-Glutamyl-tRNA(Glu) => (S)-4-Amino-5-oxopentanoate. Reaction R04109 (hemA), as in step 2 of reaction sequence 1.
Step 2: (S)-4-Amino-5-oxopentanoate => 5-Aminolevulinate. Reaction R02272 (hemL), as in step 3 of reaction sequence 1.
Step 3: 5-Aminolevulinate => Porphobilinogen. Reaction R00036 (hemB), as in step 4 of reaction sequence 1.
Step 4: Porphobilinogen => Hydroxymethylbilane. Reaction R00084 (hemC), as in step 5 of reaction sequence 1.
Step 5: Hydroxymethylbilane => Uroporphyrinogen III. Reaction R03165 (hemD), as in step 6 of reaction sequence 1.
Step 6: Uroporphyrinogen III => Precorrin 2. 2 S-Adenosyl-L-methionine + Uroporphyrinogen III <=> 2 S-Adenosyl-L-homocysteine + Precorrin 2 (R03194, EC 2.1.1.107). Catalysed by uroporphyrin-III C-methyltransferase: cysG (APAC_0355).
Step 7: Precorrin 2 => Sirohydrochlorin. Precorrin 2 + NAD+ <=> Sirohydrochlorin + NADH + H+ (R03947, EC 1.3.1.76). Catalysed by precorrin-2 dehydrogenase: APAC_0354.
Step 8: Sirohydrochlorin => Siroheme. Reaction R02864. No gene is listed for this step.

## Reaction sequence 14 (genes listed for only part of it)
Step 1: GTP => 2,5-Diamino-6-(5-phospho-D-ribosylamino)pyrimidin-4(3H)-one. Reaction R00425 (ribA, ribAB), as in step 1 of reaction sequence 11.
Step 2: 2,5-Diamino-6-(5-phospho-D-ribosylamino)pyrimidin-4(3H)-one => Dihydroneopterin phosphate. Reaction R11072. No gene is listed for this step.
Step 3: Dihydroneopterin phosphate => 7,8-Dihydroneopterin. Reaction R04621. No gene is listed for this step.
Step 4: 7,8-Dihydroneopterin => 6-(Hydroxymethyl)-7,8-dihydropterin. 7,8-Dihydroneopterin <=> Glycolaldehyde + 6-(Hydroxymethyl)-7,8-dihydropterin (R03504, EC 4.1.2.25). Catalysed by 7,8-dihydroneopterin aldolase/epimerase/oxygenase: folB (APAC_0295).
Step 5: 6-(Hydroxymethyl)-7,8-dihydropterin => 6-Hydroxymethyl-7,8-dihydropterin diphosphate. ATP + 6-(Hydroxymethyl)-7,8-dihydropterin <=> AMP + 6-Hydroxymethyl-7,8-dihydropterin diphosphate (R03503, EC 2.7.6.3). Catalysed by 2-amino-4-hydroxy-6-hydroxymethyldihydropteridine diphosphokinase: folK (APAC_0518).
Step 6: From the product of step 4: 6-(Hydroxymethyl)-7,8-dihydropterin => Dihydropteroate. 6-(Hydroxymethyl)-7,8-dihydropterin + 4-Aminobenzoate <=> Dihydropteroate + H2O (R03066, EC 2.5.1.15). Catalysed by dihydropteroate synthase: folP (APAC_1423).
Step 7: From the product of step 5: 6-Hydroxymethyl-7,8-dihydropterin diphosphate => Dihydropteroate. 6-Hydroxymethyl-7,8-dihydropterin diphosphate + 4-Aminobenzoate <=> Diphosphate + Dihydropteroate (R03067, EC 2.5.1.15). Catalysed by dihydropteroate synthase: folP.
Step 8: Dihydropteroate => Dihydrofolate. ATP + Dihydropteroate + L-Glutamate <=> ADP + Orthophosphate + Dihydrofolate (R02237, EC 6.3.2.12, 6.3.2.17). Catalysed by dihydrofolate synthase / folylpolyglutamate synthase: folC (APAC_0425).
Step 9: Dihydrofolate <=> Tetrahydrofolate. Tetrahydrofolate + NAD+ <=> Dihydrofolate + NADH + H+ (R00936, EC 1.5.1.3). Catalysed by dihydrofolate reductase: folA (APAC_2227). Alternatively: Tetrahydrofolate + NADP+ <=> Dihydrofolate + NADPH + H+ (R00939, EC 1.5.1.3). Catalysed by dihydrofolate reductase: folA.

## Reaction sequence 15 (genes listed for only part of it)
Step 1: Sulfur-carrier protein => Adenylyl-[sulfur-carrier protein]. Reaction R07459. No gene is listed for this step.
Step 2: Adenylyl-[sulfur-carrier protein] => Thiocarboxy-[sulfur-carrier protein]. [Enzyme]-S-sulfanylcysteine + Adenylyl-[sulfur-carrier protein] + Reduced acceptor <=> AMP + Thiocarboxy-[sulfur-carrier protein] + [Enzyme]-cysteine + Acceptor (R07461, EC 2.8.1.4). Catalysed by tRNA uracil 4-sulfurtransferase: thiI (APAC_1035).
Step 3: New starting compound: L-Tyrosine => Iminoglycine. Reaction R10246. No gene is listed for this step.
Step 4: 1-Deoxy-D-xylulose 5-phosphate + Iminoglycine + Thiocarboxy-[sulfur-carrier protein] => 2-[(2R,5Z)-2-Carboxy-4-methylthiazol-5(2H)-ylidene]ethyl phosphate. 1-Deoxy-D-xylulose 5-phosphate + Iminoglycine + Thiocarboxy-[sulfur-carrier protein] <=> 2-[(2R,5Z)-2-Carboxy-4-methylthiazol-5(2H)-ylidene]ethyl phosphate + Sulfur-carrier protein + 2 H2O (R10247, EC 2.8.1.10). Catalysed by thiazole synthase: thiG (APAC_0218).
Step 5: 2-[(2R,5Z)-2-Carboxy-4-methylthiazol-5(2H)-ylidene]ethyl phosphate => 2-(2-Carboxy-4-methylthiazol-5-yl)ethyl phosphate. Reaction R09977. No gene is listed for this step.
Step 6: New starting compound: Aminoimidazole ribotide => 4-Amino-2-methyl-5-(phosphooxymethyl)pyrimidine. Aminoimidazole ribotide + S-Adenosyl-L-methionine <=> 4-Amino-2-methyl-5-(phosphooxymethyl)pyrimidine + 5'-Deoxyadenosine + L-Methionine + Formate + CO (R03472, EC 4.1.99.17). Catalysed by phosphomethylpyrimidine synthase: thiC (APAC_0146).
Step 7: 4-Amino-2-methyl-5-(phosphooxymethyl)pyrimidine => 4-Amino-5-hydroxymethyl-2-methylpyrimidine diphosphate. ATP + 4-Amino-2-methyl-5-(phosphooxymethyl)pyrimidine <=> ADP + 4-Amino-5-hydroxymethyl-2-methylpyrimidine diphosphate (R04509, EC 2.7.4.7). Catalysed by hydroxymethylpyrimidine/phosphomethylpyrimidine kinase: thiD (APAC_1199).
Step 8: 4-Amino-5-hydroxymethyl-2-methylpyrimidine diphosphate + 2-(2-Carboxy-4-methylthiazol-5-yl)ethyl phosphate => Thiamin monophosphate. 4-Amino-5-hydroxymethyl-2-methylpyrimidine diphosphate + 2-(2-Carboxy-4-methylthiazol-5-yl)ethyl phosphate <=> Thiamin monophosphate + Diphosphate + CO2 (R10712, EC 2.5.1.3). Catalysed by thiamine-phosphate pyrophosphorylase: APAC_0334, thiE (APAC_0487).
Step 9: Thiamin monophosphate => Thiamin diphosphate. ATP + Thiamin monophosphate <=> ADP + Thiamin diphosphate (R00617, EC 2.7.4.16). Catalysed by thiamine-monophosphate kinase: thiL (APAC_0774).

## Reaction sequence 16
Step 1: L-Glutamine => Carbamoyl phosphate. 2 ATP + L-Glutamine + HCO3- + H2O <=> 2 ADP + Orthophosphate + L-Glutamate + Carbamoyl phosphate (R00575, EC 6.3.5.5). Catalysed by carbamoyl-phosphate synthase large subunit: carB (APAC_1123); carbamoyl-phosphate synthase small subunit: carA (APAC_0140).
Step 2: Carbamoyl phosphate => N-Carbamoyl-L-aspartate. Carbamoyl phosphate + L-Aspartate <=> Orthophosphate + N-Carbamoyl-L-aspartate (R01397, EC 2.1.3.2). Catalysed by aspartate carbamoyltransferase catalytic subunit: pyrB (APAC_2255).
Step 3: N-Carbamoyl-L-aspartate => (S)-Dihydroorotate. (S)-Dihydroorotate + H2O <=> N-Carbamoyl-L-aspartate (R01993, EC 3.5.2.3). Catalysed by dihydroorotase: pyrC (APAC_2328).
Step 4: (S)-Dihydroorotate => Orotate. (S)-Dihydroorotate + Quinone <=> Orotate + Hydroquinone (R01868, EC 1.3.5.2). Catalysed by dihydroorotate dehydrogenase: pyrD (APAC_1681).
Step 5: Orotate + 5-Phospho-alpha-D-ribose 1-diphosphate => Orotidine 5'-phosphate. Orotidine 5'-phosphate + Diphosphate <=> Orotate + 5-Phospho-alpha-D-ribose 1-diphosphate (R01870, EC 2.4.2.10). Catalysed by orotate phosphoribosyltransferase: pyrE (APAC_2551).
Step 6: Orotidine 5'-phosphate => UMP. Orotidine 5'-phosphate <=> UMP + CO2 (R00965, EC 4.1.1.23). Catalysed by orotidine-5'-phosphate decarboxylase: pyrF (APAC_1833).

## Reaction sequence 17 (genes listed for only part of it)
Step 1: D-Erythrose 4-phosphate <=> 4-Phospho-D-erythronate. Reaction R01825. No gene is listed for this step.
Step 2: 4-Phospho-D-erythronate <=> 2-Oxo-3-hydroxy-4-phosphobutanoate. Reaction R04210. No gene is listed for this step.
Step 3: 2-Oxo-3-hydroxy-4-phosphobutanoate <=> O-Phospho-4-hydroxy-L-threonine. Reaction R05085. No gene is listed for this step.
Step 4: O-Phospho-4-hydroxy-L-threonine => 2-Amino-3-oxo-4-phosphonooxybutyrate. O-Phospho-4-hydroxy-L-threonine + NAD+ <=> 2-Amino-3-oxo-4-phosphonooxybutyrate + NADH + H+ (R05681, EC 1.1.1.262). Catalysed by 4-hydroxythreonine-4-phosphate dehydrogenase: pdxA (APAC_0746).
Step 5: 2-Amino-3-oxo-4-phosphonooxybutyrate => 3-Amino-2-oxopropyl phosphate. 2-Amino-3-oxo-4-phosphonooxybutyrate <=> 3-Amino-2-oxopropyl phosphate + CO2 (R07406, EC 1.1.1.262). Catalysed by 4-hydroxythreonine-4-phosphate dehydrogenase: pdxA.
Step 6: 3-Amino-2-oxopropyl phosphate => Pyridoxine phosphate. 3-Amino-2-oxopropyl phosphate + 1-Deoxy-D-xylulose 5-phosphate <=> Pyridoxine phosphate + Orthophosphate + 2 H2O (R05838, EC 2.6.99.2). Catalysed by pyridoxine 5-phosphate synthase: pdxJ (APAC_0747).
Step 7: Pyridoxine phosphate => Pyridoxal phosphate. Pyridoxine phosphate + Oxygen <=> Hydrogen peroxide + Pyridoxal phosphate (R00278, EC 1.4.3.5). Catalysed by pyridoxamine 5'-phosphate oxidase: pdxH (APAC_0939).

## Reaction sequence 18 (genes listed for only part of it)
Step 1: Tetrahydrofolate => 5,10-Methylenetetrahydrofolate. 5,10-Methylenetetrahydrofolate + Glycine + H2O <=> Tetrahydrofolate + L-Serine (R00945, EC 2.1.2.1). Catalysed by glycine hydroxymethyltransferase: glyA (APAC_0750).
Step 2: 5,10-Methylenetetrahydrofolate <=> 5,10-Methenyltetrahydrofolate. 5,10-Methylenetetrahydrofolate + NADP+ <=> 5,10-Methenyltetrahydrofolate + NADPH (R01220, EC 1.5.1.5). Catalysed by methylenetetrahydrofolate dehydrogenase (NADP+) / methenyltetrahydrofolate cyclohydrolase: folD (APAC_0734).
Step 3: 5,10-Methenyltetrahydrofolate <=> 10-Formyltetrahydrofolate. 5,10-Methenyltetrahydrofolate + H2O <=> 10-Formyltetrahydrofolate + H+ (R01655, EC 3.5.4.9). Catalysed by methylenetetrahydrofolate dehydrogenase (NADP+) / methenyltetrahydrofolate cyclohydrolase: folD.
Step 4: 10-Formyltetrahydrofolate => Tetrahydrofolate. Reaction R00943. No gene is listed for this step.

## Reaction sequence 19 (genes listed for only part of it)
Step 1: Octanoyl-[acp] => [Lipoyl-carrier protein E2]-N6-octanoyl-L-lysine. Reaction R12427. No gene is listed for this step.
Step 2: [Lipoyl-carrier protein E2]-N6-octanoyl-L-lysine => Enzyme N6-(dihydrolipoyl)lysine. [Lipoyl-carrier protein E2]-N6-octanoyl-L-lysine + [Fe-S] cluster scaffold protein carrying a [4Fe-4S]2+ cluster + 2 S-Adenosyl-L-methionine + 2 Reduced [2Fe-2S] ferredoxin + 8 H+ <=> Enzyme N6-(dihydrolipoyl)lysine + [Fe-S] cluster scaffold protein + 2 Hydrogen sulfide + 4 Fe2+ + 2 L-Methionine + 2 5'-Deoxyadenosine + 2 Oxidized [2Fe-2S] ferredoxin (R12423, EC 2.8.1.8). Catalysed by lipoyl synthase: lipA (APAC_2298).
Step 3: From the substrate of step 1: Octanoyl-[acp] => [Glycine cleavage system H]-N6-octanoyl-L-lysine. Octanoyl-[acp] + Glycine cleavage system H <=> [Glycine cleavage system H]-N6-octanoyl-L-lysine + Acyl-carrier protein (R12428, EC 2.3.1.181). Catalysed by lipoyl(octanoyl) transferase: lplA (APAC_2297).
Step 4: [Glycine cleavage system H]-N6-octanoyl-L-lysine => Dihydrolipoylprotein. [Glycine cleavage system H]-N6-octanoyl-L-lysine + [Fe-S] cluster scaffold protein carrying a [4Fe-4S]2+ cluster + 2 S-Adenosyl-L-methionine + 2 Reduced [2Fe-2S] ferredoxin + 8 H+ <=> Dihydrolipoylprotein + [Fe-S] cluster scaffold protein + 2 Hydrogen sulfide + 4 Fe2+ + 2 L-Methionine + 2 5'-Deoxyadenosine + 2 Oxidized [2Fe-2S] ferredoxin (R12424, EC 2.8.1.8). Catalysed by lipoyl synthase: lipA.

## Further reactions
* Sirohydrochlorin => Cobalt-sirohydrochlorin. Sirohydrochlorin + Cobalt ion <=> Cobalt-sirohydrochlorin + 2 H+ (R05807, EC 4.99.1.3). Catalysed by sirohydrochlorin cobaltochelatase: APAC_1433.
* Demethylmenaquinol => Menaquinol. Demethylmenaquinol + S-Adenosyl-L-methionine <=> Menaquinol + S-Adenosyl-L-homocysteine (R09736, EC 2.1.1.163). Catalysed by demethylmenaquinone methyltransferase / 2-methoxy-6-polyprenyl-1,4-benzoquinol methylase: ubiE (APAC_0463).
* 4-Hydroxybenzoate + all-trans-Polyprenyl diphosphate => 4-Hydroxy-3-polyprenylbenzoate. all-trans-Polyprenyl diphosphate + 4-Hydroxybenzoate <=> 4-Hydroxy-3-polyprenylbenzoate + Diphosphate (R05000, EC 2.5.1.39). Catalysed by 4-hydroxybenzoate polyprenyltransferase: ubiA (APAC_0109).
* 4-Hydroxy-3-polyprenylbenzoate => 2-Polyprenylphenol. 2-Polyprenylphenol + CO2 <=> 4-Hydroxy-3-polyprenylbenzoate (R04985, EC 4.1.1.98). Catalysed by 4-hydroxy-3-polyprenylbenzoate decarboxylase: menA (APAC_2176); flavin prenyltransferase: ubiX (APAC_1237).
* 2-Methoxy-6-all-trans-polyprenyl-1,4-benzoquinol => 5-Methoxy-2-methyl-3-(all-trans-polyprenyl)benzene-1,4-diol. S-Adenosyl-L-methionine + 2-Methoxy-6-all-trans-polyprenyl-1,4-benzoquinol <=> S-Adenosyl-L-homocysteine + 5-Methoxy-2-methyl-3-(all-trans-polyprenyl)benzene-1,4-diol (R09737, EC 2.1.1.201). Catalysed by demethylmenaquinone methyltransferase / 2-methoxy-6-polyprenyl-1,4-benzoquinol methylase: ubiE.
* Coproporphyrin III => Fe-coproporphyrin III. Fe-coproporphyrin III + 2 H+ <=> Coproporphyrin III + Fe2+ (R11329, EC 4.99.1.9). Catalysed by protoporphyrin/coproporphyrin ferrochelatase: hemH1, hemH2.
* D-Glucose 1-phosphate => UDP-glucose. UTP + D-Glucose 1-phosphate <=> Diphosphate + UDP-glucose (R00289, EC 2.7.7.9). Catalysed by UTP--glucose-1-phosphate uridylyltransferase: galU (APAC_1870).
* UDP-glucose => UDP-glucuronate. UDP-glucose + H2O + 2 NAD+ <=> UDP-glucuronate + 2 NADH + 2 H+ (R00286, EC 1.1.1.22). Catalysed by UDPglucose 6-dehydrogenase: APAC_0704.
* 6-Amino-6-deoxyfutalosine => Futalosine. 6-Amino-6-deoxyfutalosine + H2O <=> Futalosine + Ammonia (R10695, EC 3.5.4.40). Catalysed by aminodeoxyfutalosine deaminase: APAC_0521.
* 8-Amino-7-(carboxyamino)nonanoate => Dethiobiotin. 8-Amino-7-(carboxyamino)nonanoate + ATP <=> Dethiobiotin + ADP + Orthophosphate (R12934, EC 6.3.3.3). Catalysed by dethiobiotin synthetase: bioD.
* Chorismate => 4-Amino-4-deoxychorismate. Chorismate + L-Glutamine <=> 4-Amino-4-deoxychorismate + L-Glutamate (R01716, EC 2.6.1.85). Catalysed by para-aminobenzoate synthetase component I: pabB (APAC_2254).
* 4-Amino-4-deoxychorismate => 4-Aminobenzoate. 4-Amino-4-deoxychorismate <=> 4-Aminobenzoate + Pyruvate (R05553, EC 4.1.3.38). Catalysed by 4-amino-4-deoxychorismate lyase: APAC_2252.
* GTP => 7,8-Dihydroneopterin 3'-triphosphate. GTP + H2O <=> 7,8-Dihydroneopterin 3'-triphosphate + Formate (R00424, EC 3.5.4.16). Catalysed by GTP cyclohydrolase IA: folE (APAC_1939); GTP cyclohydrolase I: APAC_2084.
* 7,8-Dihydroneopterin 3'-triphosphate => 6-Pyruvoyltetrahydropterin. 7,8-Dihydroneopterin 3'-triphosphate <=> 6-Pyruvoyltetrahydropterin + Triphosphate (R04286, EC 4.2.3.12). Catalysed by 6-pyruvoyltetrahydropterin/6-carboxytetrahydropterin synthase: queD (APAC_0322).
* 4-Methyl-5-(2-phosphooxyethyl)thiazole + 4-Amino-5-hydroxymethyl-2-methylpyrimidine diphosphate => Thiamin monophosphate. 4-Amino-5-hydroxymethyl-2-methylpyrimidine diphosphate + 4-Methyl-5-(2-phosphooxyethyl)thiazole <=> Diphosphate + Thiamin monophosphate (R03223, EC 2.5.1.3). Catalysed by thiamine-phosphate pyrophosphorylase: APAC_0334, thiE.
* NAD+ => NADP+. ATP + NAD+ <=> ADP + NADP+ (R00104, EC 2.7.1.23). Catalysed by NAD+ kinase: ppnK (APAC_2092).
* Dihydrofolate <=> Folate. Dihydrofolate + NAD+ <=> Folate + NADH + H+ (R02235, EC 1.5.1.3). Catalysed by dihydrofolate reductase: folA.
* Folate => Tetrahydrofolate. Tetrahydrofolate + 2 NAD+ <=> Folate + 2 NADH + 2 H+ (R00937, EC 1.5.1.3). Catalysed by dihydrofolate reductase: folA.
* Tetrahydrofolate <=> THF-L-glutamate. ATP + Tetrahydrofolate + L-Glutamate <=> ADP + Orthophosphate + THF-L-glutamate (R00942, EC 6.3.2.17). Catalysed by dihydrofolate synthase / folylpolyglutamate synthase: folC.
* Folate => Tetrahydrofolate. Tetrahydrofolate + 2 NADP+ <=> Folate + 2 NADPH + 2 H+ (R00940, EC 1.5.1.3). Catalysed by dihydrofolate reductase: folA.
* Dihydrofolate <=> Folate. Dihydrofolate + NADP+ <=> Folate + NADPH + H+ (R02236, EC 1.5.1.3). Catalysed by dihydrofolate reductase: folA.
* 4-Amino-5-hydroxymethyl-2-methylpyrimidine => 4-Amino-2-methyl-5-(phosphooxymethyl)pyrimidine. ATP + 4-Amino-5-hydroxymethyl-2-methylpyrimidine <=> ADP + 4-Amino-2-methyl-5-(phosphooxymethyl)pyrimidine (R03471, EC 2.7.1.49). Catalysed by hydroxymethylpyrimidine/phosphomethylpyrimidine kinase: thiD.
* Enzyme N6-(dihydrolipoyl)lysine <=> Enzyme N6-(lipoyl)lysine. Enzyme N6-(dihydrolipoyl)lysine + NAD+ <=> Enzyme N6-(lipoyl)lysine + NADH + H+ (R07618, EC 1.8.1.4). Catalysed by dihydrolipoyl dehydrogenase: lpdA (APAC_2294).
* L-Methionine => S-Adenosyl-L-methionine. Orthophosphate + Diphosphate + S-Adenosyl-L-methionine <=> ATP + L-Methionine + H2O (R00177, EC 2.5.1.6). Catalysed by S-adenosylmethionine synthetase: metK (APAC_0485).
* L-Cysteine => [Enzyme]-S-sulfanylcysteine. [Enzyme]-cysteine + L-Cysteine <=> [Enzyme]-S-sulfanylcysteine + L-Alanine (R07460, EC 2.8.1.7). Catalysed by cysteine desulfurase: iscS (APAC_0680).
* Reduced FMN => Dimethylbenzimidazole. Reduced FMN + Oxygen <=> Dimethylbenzimidazole + D-Erythrose 4-phosphate + H2O (R09083, EC 1.13.11.79). Catalysed by 5,6-dimethylbenzimidazole synthase: bluB (APAC_0069).
* 7,8-Dihydrobiopterin => Tetrahydrobiopterin. Tetrahydrobiopterin + NADP+ <=> 7,8-Dihydrobiopterin + NADPH + H+ (R11765, EC 1.5.1.3). Catalysed by dihydrofolate reductase: folA.
* THF-polyglutamate <=> THF-polyglutamate. ATP + THF-polyglutamate(n) + L-Glutamate <=> ADP + Orthophosphate + THF-polyglutamate(n+1) (R04241, EC 6.3.2.17). Catalysed by dihydrofolate synthase / folylpolyglutamate synthase: folC.

Name of this pathway: Biosynthesis of cofactors - Malaciobacter pacificus
KEGG pathway apai01240
Class: Pathway map

## Modules complete in this genome
* Adenine ribonucleotide biosynthesis, IMP => ADP,ATP (M00049)
* Pyrimidine ribonucleotide biosynthesis, UMP => UDP/UTP,CDP/CTP (M00052)
* NAD biosynthesis, aspartate => quinolinate => NAD (M00115)
* Pantothenate biosynthesis, valine/L-aspartate => pantothenate (M00119)
* Coenzyme A biosynthesis, pantothenate => CoA (M00120)
* Heme biosynthesis, plants and bacteria, glutamate => heme (M00121)
* Biotin biosynthesis, pimeloyl-ACP/CoA => biotin (M00123)
* Molybdenum cofactor biosynthesis, GTP => molybdenum cofactor (M00880)
* Menaquinone biosynthesis, modified futalosine pathway (M00931)
